One subsystem of KBase model GCF_900093775.1, a genome-scale metabolic model of Bacillus glycinifermentans: 16 reactions and 19 genes.
The model file names no subsystems; reactions are grouped by the subsystem or pathway that their identifiers have in BiGG, VMH, KEGG or MetaCyc, so a group may be only a fragment of its pathway.

- ATP + D-Ribulose ⇌ ADP + H+ + D-Ribulose5-phosphate in the cytosol. ATP:D-ribulose 5-phosphotransferase (EC 2.7.1.16, 2.7.1.47), encoded by BGLY_RS16890 and BGLY_RS11325.
- Xylose ⇌ D-Lyxulose in the cytosol. D-xylose aldose-ketose-isomerase (EC 5.3.1.5), encoded by BGLY_RS22055.
- ATP + D-Lyxulose ⇌ ADP + H+ + D-Xylulose5-phosphate in the cytosol. ATP:D-xylulose 5-phosphotransferase (EC 2.7.1.17), encoded by BGLY_RS22050.
- L-ribulose-5-phosphate ⇌ D-Xylulose5-phosphate in the cytosol. L-ribulose-5-phosphate 4-epimerase (EC 5.1.3.4), encoded by BGLY_RS11330 and BGLY_RS16885.
- UTP + Glucose-1-phosphate ⇌ PPi + UDP-glucose in the cytosol. UTP:alpha-D-glucose-1-phosphate uridylyltransferase (EC 2.7.7.9), encoded by BGLY_RS20890 and BGLY_RS06695.
- D-Galacturonate ⇌ D-Tagaturonate in the cytosol. D-Galacturonate aldose-ketose-isomerase (EC 5.3.1.12), encoded by BGLY_RS19415.
- NAD + D-Altronate ⇌ NADH + H+ + D-Tagaturonate in the cytosol. D-Altronate:NAD+ 3-oxidoreductase (EC 1.1.1.58), encoded by BGLY_RS19400.
- H2O + NADP + 2,5-Dioxopentanoate → NADPH + 2-Oxoglutarate + 2 H+ in the cytosol. 2,5-dioxopentanoate:NADP+ 5-oxidoreductase (EC 1.2.1.26, 1.2.1.3), encoded by BGLY_RS01600.
- ATP + L-Lyxulose ⇌ ADP + H+ + L-Xylulose 1-phosphate in the cytosol. ATP:L-xylulose 1-phosphotransferase (EC 2.7.1.5), encoded by BGLY_RS19620.
- D-Altronate → H2O + 2-keto-3-deoxygluconate in the cytosol. D-altronate hydro-lyase (2-dehydro-3-deoxy-D-gluconate-forming) (EC 4.2.1.7), encoded by BGLY_RS19395.
- NAD + D-Mannonate ⇌ NADH + H+ + D-Fructuronate in the cytosol. D-Mannonate:NAD+ 5-oxidoreductase (EC 1.1.1.57), encoded by BGLY_RS06970.
- Glucuronate ⇌ D-Fructuronate in the cytosol. D-glucuronate aldose-ketose-isomerase (EC 5.3.1.12), encoded by BGLY_RS19415.
- NADP + L-Lyxitol ⇌ NADPH + H+ + L-Arabinose in the cytosol. L-Arabitol:NADP+ 1-oxidoreductase (EC 1.1.1.21), encoded by BGLY_RS19470 and BGLY_RS15655.
- L-Arabinose ⇌ L-Ribulose in the cytosol. L-Arabinose aldose-ketose-isomerase (EC 5.3.1.4), encoded by BGLY_RS11335 and BGLY_RS16895.
- ATP + L-Ribulose ⇌ ADP + H+ + L-ribulose-5-phosphate in the cytosol. ATP:L-ribulose 5-phosphotransferase (EC 2.7.1.16), encoded by BGLY_RS16890 and BGLY_RS11325.
- D-Mannonate → H2O + 2-keto-3-deoxygluconate in the cytosol. D-mannonate hydro-lyase (EC 4.2.1.8), encoded by BGLY_RS06965.

Genes: BGLY_RS22050, BGLY_RS11330, BGLY_RS16885, BGLY_RS16890, BGLY_RS11325, BGLY_RS11335, BGLY_RS16895, BGLY_RS22055, BGLY_RS20890, BGLY_RS06695, BGLY_RS19415, BGLY_RS19400, BGLY_RS01600, BGLY_RS19620, BGLY_RS19395, BGLY_RS06970, BGLY_RS19470, BGLY_RS15655, BGLY_RS06965

Subsystem: Pentose and glucuronate interconversions